Cardiolipin Biosynthesis CL(a-13:0/i-16:0/a-25:0/i-13:0)[rac] (SMP0439921)

Organism: Homo sapiens
Category: Metabolite Pathway / Metabolic

Description:
Cardiolipin (CL) is an important component of the inner mitochondrial membrane where it constitutes about 20% of the total lipid composition. It is essential for the optimal function of numerous enzymes that are involved in mitochondrial energy metabolism (Wikipedia). Cardiolipin biosynthesis occurs mainly in the mitochondria, but there also exists an alternative synthesis route for CDP-diacylglycerol that takes place in the endoplasmic reticulum. This second route may supplement this pathway. All membrane-localized enzymes are coloured dark green in the image. First, dihydroxyacetone phosphate (or glycerone phosphate) from glycolysis is used by the cytosolic enzyme glycerol-3-phosphate dehydrogenase [NAD(+)] to synthesize sn-glycerol 3-phosphate. Second, the mitochondrial outer membrane enzyme glycerol-3-phosphate acyltransferase esterifies an acyl-group to the sn-1 position of sn-glycerol 3-phosphate to form 1-acyl-sn-glycerol 3-phosphate (lysophosphatidic acid or LPA). Third, the enzyme 1-acyl-sn-glycerol-3-phosphate acyltransferase converts LPA into phosphatidic acid (PA or 1,2-diacyl-sn-glycerol 3-phosphate) by esterifying an acyl-group to the sn-2 position of the glycerol backbone. PA is then transferred to the inner mitochondrial membrane to continue cardiolipin synthesis. Fourth, magnesium-dependent phosphatidate cytidylyltransferase catalyzes the conversion of PA into CDP-diacylglycerol. Fifth, CDP-diacylglycerol--glycerol-3-phosphate 3-phosphatidyltransferase synthesizes phosphatidylglycerophosphate (PGP). Sixth, phosphatidylglycerophosphatase and protein-tyrosine phosphatase dephosphorylates PGP to form phosphatidylglycerol (PG). Last, cardiolipin synthase catalyzes the synthesis of cardiolipin by transferring a phosphatidyl group from a second CDP-diacylglycerol to PG. It requires a divalent metal cation cofactor.

References:
PMID 16678169, PMID 21173190, PMID 22409430, PMID 16460752, PMID 24549054, PMID 7772607, PMID 14702039, PMID 17974005